AGORA2 Bacillus cereus ISP3191: Caffeine metabolism
Organism: Bacillus cereus ISP3191
4 reactions and 1 gene.

1. 1,7-dimethylxanthine:oxygen oxidoreductase
   H2O + O2 + Paraxanthine => 1,7-Dimethyluric acid + Hydrogen peroxide  (cytosol)
   Genes: WP_000939591.1

2. 1-methylxanthine:oxygen oxidoreductase
   1-Methylxanthine + H2O + O2 => 1-Methyluric acid + Hydrogen peroxide  (cytosol)
   Genes: WP_000939591.1

3. 3,7-dimethylxanthine:oxygen oxidoreductase
   3,7-Dimethylxanthine + H2O + O2 => 3,7-Dimethyluric acid + Hydrogen peroxide  (cytosol)
   Genes: WP_000939591.1

4. 7-methylxanthine:oxygen oxidoreductase
   7-Methylxanthine + H2O + O2 => 7-Methyluric acid + Hydrogen peroxide  (cytosol)
   Genes: WP_000939591.1